Reactions with no subsystem in Staphylococcus aureus M1109
Subsystem of AGORA2 Staphylococcus aureus M1109, a genome-scale metabolic model of Staphylococcus aureus M1109, version 2.01. It holds 13 reactions and 19 genes.

1. ATP synthase (four protons for one ATP) (ATPS4), EC 3.6.3.14
   ADP [cytosol] + 4 H+ [extracellular space] + phosphate [cytosol] → ATP [cytosol] + H2O [cytosol] + 3 H+ [cytosol]
   Genes: WW5_RS09580 and WW5_RS09595 and WW5_RS09600 and WW5_RS09590 and unknown gene and WW5_RS09585 and unknown genes

2. cytochrome oxidase bd (ubiquinol-8: 2 protons) (CYTBD), EC 1.10.3.14
   2 H+ [cytosol] + 0.5 O2 [cytosol] + Ubiquinol-8 [cytosol] → H2O [cytosol] + 2 H+ [extracellular space] + Ubiquinone-8 [cytosol]
   Genes: 1169265.3.1676.peg or 1169265.3.1677.peg

3. hydrogenase (ubiquinone-8: 2 protons) (HYD1), EC 1.12.99.6
   Hydrogen [cytosol] + 2 H+ [cytosol] + Ubiquinone-8 [cytosol] → 2 H+ [extracellular space] + Ubiquinol-8 [cytosol]
   Genes: unknown gene and WW5_RS17785 and unknown genes

4. NADH dehydrogenase (ubiquinone-8 ) (NADH5), EC 1.6.5.3
   H+ + NADH + Ubiquinone-8 → NAD+ + Ubiquinol-8  (cytosol)
   Genes: (WW5_RS17080 or WW5_RS17065) or WW5_RS14625

5. Nitrate reductase (Ubiquinol-8) (NO3R1), EC 1.7.99.4
   2 H+ [cytosol] + Nitrate [cytosol] + Ubiquinol-8 [cytosol] → H2O [cytosol] + 2 H+ [extracellular space] + Nitrite [cytosol] + Ubiquinone-8 [cytosol]
   Genes: 1169265.3.333_3.peg or 1169265.3.334_4.peg or 1169265.3.335_2.peg or 1169265.3.336_1.peg

6. Cytochrome oxidase, proton pump (Menaquinol) (CYOmq), EC 1.10.3.12
   4 H+ [cytosol] + Menaquinol 8 [cytosol] + 0.5 O2 [cytosol] → H2O [cytosol] + 4 H+ [extracellular space] + Menaquinone 8 [cytosol]
   Genes: 1169265.3.1648_10.peg or 1169265.3.1649_9.peg or 1169265.3.1650_11.peg or 1169265.3.1651_12.peg

7. NADH dehydrogenase (menaquinone-8 & 0 protons) (NADH10), EC 1.6.5.3
   H+ + Menaquinone 8 + NADH → Menaquinol 8 + NAD+  (cytosol)
   Genes: (WW5_RS17065 or WW5_RS17080) or WW5_RS14625

8. cytochrome oxidase bd (menaquinol-8: 2 protons) (CYTBD2), EC 1.10.3.12
   2 H+ [cytosol] + Menaquinol 8 [cytosol] + 0.5 O2 [cytosol] → H2O [cytosol] + 2 H+ [extracellular space] + Menaquinone 8 [cytosol]
   Genes: 1169265.3.1676.peg or 1169265.3.1677.peg

9. bio1
   0.0079397 10-Formyltetrahydrofolate + 0.0079397 2-Demethylmenaquinone 8 + 0.0079397 5-Methyltetrahydrofolate + 0.0079397 acyl carrier protein + 0.0018061 Peptidoglycan polymer (n subunits) + 0.0079397 Adenosylcobalamin + 0.0018061 Anteisoheptadecanoyllipoteichoic acid (n=24), linked, unsubstituted + 0.0018061 Anteisoheptadecanoyllipoteichoic acid (n=24), linked, N-acetyl-D-glucosamine + 0.0018061 Anteisoheptadecanoyllipoteichoic acid (n=24), linked, D-alanine substituted + 0.0018061 Anteisoheptadecanoyllipoteichoic acid (n=24), linked, glucose substituted + 0.26756 L-alanine + 0.0079397 S-Adenosyl-L-methionine + 0.1934 L-arginine + 0.14833 L-asparagine + 0.14833 L-aspartate + 41.2914 ATP + 0.0079397 calcium(2+) + 0.0079397 Chloride + 0.0085871 cardiolipin (tetraoctadecanoyl, n-C18:0) + 0.0085871 cardiolipin (14-methyl-hexadecanoyl, anteiso-C17) + 0.0085871 cardiolipin (15-methyl-hexadecanoyl, iso-C17) + 0.0079397 CoA + 0.0079397 Co2+ + 0.026124 CTP + 0.0079397 Cu2+ + 0.056954 L-cysteine + 0.017793 dATP + 0.0090847 dCTP + 0.0090847 dGTP + DNA replication + 0.017793 dTTP + 0.0079397 FAD + 0.0079397 Fe2+ + 0.0079397 Fe3+ + 0.261 L-glutamine + 0.261 L-glutamate + 0.40933 Glycine + 0.0018061 glycerol teichoic acid (n=45), linked, unsubstituted + 0.0018061 glycerol teichoic acid (n=45), linked, D-ala substituted + 0.0018061 glycerol teichoic acid (n=45), linked, glucose substituted + 0.0079397 Reduced glutathione + 0.042403 GTP + 41.257 H+ + 0.081948 L-histidine + 0.0018061 Isoheptadecanoyllipoteichoic acid (n=24), linked, unsubstituted + 0.0018061 Isoheptadecanoyllipoteichoic acid (n=24), linked, N-acetyl-D-glucosamine + 0.0018061 Isoheptadecanoyllipoteichoic acid (n=24), linked, D-alanine substituted + 0.0018061 Isoheptadecanoyllipoteichoic acid (n=24), linked, glucose substituted + 0.27043 L-isoleucine + 0.0079397 potassium + 0.34746 L-leucine + 0.3237 L-lysine + 0.1135 L-methionine + 0.0079397 magnesium + 0.0079397 Mn2+ + 0.0079397 Menaquinone 8 + 0.0079397 NAD+ + 0.0079397 NADP+ + 0.0085871 phosphatidylethanolamine (dioctadecanoyl, n-C18:0) + 0.0085871 Phosphatidylethanolamine (14-methyl-hexadecanoyl, anteiso-C17) + 0.0085871 Phosphatidylethanolamine (15-methyl-hexadecanoyl, iso-C17) + 0.0085871 Phosphatidylglycerol (dioctadecanoyl, n-C18:0) + 0.0085871 Phosphatidylglycerol (14-methyl-hexadecanoyl, anteiso-C17) + 0.0085871 Phosphatidylglycerol (15-methyl-hexadecanoyl, iso-C17) + 0.17619 L-phenylalanine + 0.0079397 Protoheme + 0.16103 L-proline + Protein biosynthesis + 0.0079397 Putrescine + 0.0079397 Pyridoxal 5-phosphate + 0.0079397 Ubiquinone-8 + 0.0079397 Riboflavin + RNA transcription + 0.21675 L-serine + 0.0079397 Siroheme + 0.0079397 sulfate + 0.0079397 Spermidine + 0.0018061 Stearoyllipoteichoic acid (n=24), linked, unsubstituted + 0.0018061 Stearoyllipoteichoic acid (n=24), linked, N-acetyl-D-glucosamine + 0.0018061 Stearoyllipoteichoic acid (n=24), linked, D-alanine substituted + 0.0018061 Stearoyllipoteichoic acid (n=24), linked, glucose substituted + 0.0018061 minor teichoic acid (acetylgalactosamine glucose phosphate, n=30) + 0.001806 teichuronic acid (GlcA + GalNac, 45 repeating unit) + 0.0079397 5,6,7,8-Tetrahydrofolate + 0.0079397 Thiamine diphosphate + 0.18684 L-threonine + 0.054496 L-tryptophan + 0.11104 L-tyrosine + 0.0018061 Undecaprenyl diphosphate + 0.001806 UDP-D-glucuronate + 0.028225 UTP + 0.30772 L-valine + 0.0079397 Zinc → 0.0072242 Peptidoglycan polymer (n-1 subunits) + 41.257 ADP + 0.0079397 apoprotein + Produced biomass + 0.0079397 Cobinamide + 0.0079397 5,6-Dimethylbenzimidazole + 45.354 H2O + 41.2491 phosphate + 0.1849 Diphosphate  (cytosol)

10. Nitrate reductase (Menaquinol-8) (NO3R2), EC 1.7.99.4
   2 H+ [cytosol] + Menaquinol 8 [cytosol] + Nitrate [cytosol] → H2O [cytosol] + 2 H+ [extracellular space] + Menaquinone 8 [cytosol] + Nitrite [cytosol]
   Genes: 1169265.3.333_3.peg or 1169265.3.334_4.peg or 1169265.3.335_2.peg or 1169265.3.336_1.peg

11. Trimethylamine N-oxide reductase (menaquinol 8) (TMAOR1), EC 1.6.6.9
   H+ + Menaquinol 8 + Trimethylamine N-oxide → H2O + Menaquinone 8 + trimethylamine  (cytosol)

12. NADH dehydrogenase (demethylmenaquinone-8 & 0 protons) (NADH9), EC 1.6.5.3
   2-Demethylmenaquinone 8 + H+ + NADH → 2-Demethylmenaquinol 8 + NAD+  (cytosol)
   Genes: (WW5_RS17080 or WW5_RS17065) or WW5_RS14625

13. Trimethylamine N-oxide reductase (demethylmenaquinol 8) (TMAOR2), EC 1.6.6.9
   2-Demethylmenaquinol 8 + H+ + Trimethylamine N-oxide → 2-Demethylmenaquinone 8 + H2O + trimethylamine  (cytosol)